# Benzoate degradation - Acinetobacter sp. P1332
KEGG pathway acpz00362
Organism: Acinetobacter sp. P1332 (Prokaryotes > Bacteria > other Gammaproteobacteria > Acinetobacter)
Derived from the reference map by orthology, which does not show that the pathway is active here.
Only part of this genome's gene assignments is listed here.
Class: Metabolism > Xenobiotics biodegradation and metabolism

Catechol ortho-cleavage, catechol => 3-oxoadipate (module M00568, partly present):
(1) Catechol => cis,cis-Muconate. Catechol + Oxygen <=> cis,cis-Muconate (R00817, EC 1.13.11.1). Catalysed by catechol 1,2-dioxygenase: catA (ACFN7Z_08765).
(2) cis,cis-Muconate <=> (S)-5-Oxo-2,5-dihydrofuran-2-acetate. Reaction R06989.
(3) (S)-5-Oxo-2,5-dihydrofuran-2-acetate <=> 2-Oxo-2,3-dihydrofuran-5-acetate (R06990, EC 5.3.3.4). Catalysed by muconolactone D-isomerase: catC (ACFN7Z_08760).
(4) 2-Oxo-2,3-dihydrofuran-5-acetate => 3-Oxoadipate. 2-Oxo-2,3-dihydrofuran-5-acetate + H2O <=> 3-Oxoadipate (R02991, EC 3.1.1.24). Catalysed by 3-oxoadipate enol-lactonase: pcaD (ACFN7Z_08810), pcaD (ACFN7Z_12765).

Further reactions:
- Cyclohexane-1-carboxylate => trans-4-Hydroxycyclohexanecarboxylate. Cyclohexane-1-carboxylate + 2 Reduced ferredoxin + Oxygen + 2 H+ <=> trans-4-Hydroxycyclohexanecarboxylate + 2 Oxidized ferredoxin + H2O (R13327, EC 1.14.15.40). Catalysed by ferredoxin, 2Fe-2S: fdx (ACFN7Z_07900), fdx (ACFN7Z_16510).
- 3-Oxoadipyl-CoA => Succinyl-CoA + Acetyl-CoA. Succinyl-CoA + Acetyl-CoA <=> CoA + 3-Oxoadipyl-CoA (R00829, EC 2.3.1.16, 2.3.1.174). Catalysed by acetyl-CoA acyltransferase: fadA (ACFN7Z_15965); 3-oxoadipyl-CoA thiolase: pcaF (ACFN7Z_08805), pcaF (ACFN7Z_12775).
- 3,4-Dihydroxybenzoate => 3-Carboxy-cis,cis-muconate. 3,4-Dihydroxybenzoate + Oxygen <=> 3-Carboxy-cis,cis-muconate (R01631, EC 1.13.11.3). Catalysed by protocatechuate 3,4-dioxygenase, alpha subunit: pcaG (ACFN7Z_12745); protocatechuate 3,4-dioxygenase, beta subunit: pcaH (ACFN7Z_12750).
- 3-Carboxy-cis,cis-muconate => 2-Carboxy-2,5-dihydro-5-oxofuran-2-acetate. 2-Carboxy-2,5-dihydro-5-oxofuran-2-acetate <=> 3-Carboxy-cis,cis-muconate (R03307, EC 5.5.1.2). Catalysed by 3-carboxy-cis,cis-muconate cycloisomerase: pcaB (ACFN7Z_12770).
- 3-Hydroxypimeloyl-CoA => 3-Oxopimeloyl-CoA. 3-Hydroxypimeloyl-CoA + NAD+ <=> 3-Oxopimeloyl-CoA + NADH + H+ (R05305, EC 1.1.1.35). Catalysed by 3-hydroxyacyl-CoA dehydrogenase / enoyl-CoA hydratase / 3-hydroxybutyryl-CoA epimerase / enoyl-CoA isomerase: fadB (ACFN7Z_15960).
- 3-Oxopimeloyl-CoA => Glutaryl-CoA. 3-Oxopimeloyl-CoA + CoA <=> Glutaryl-CoA + Acetyl-CoA (R05586, EC 2.3.1.16). Catalysed by acetyl-CoA acyltransferase: fadA.
- Crotonoyl-CoA => (S)-3-Hydroxybutanoyl-CoA. (S)-3-Hydroxybutanoyl-CoA <=> Crotonoyl-CoA + H2O (R03026, EC 4.2.1.17). Catalysed by 3-hydroxyacyl-CoA dehydrogenase / enoyl-CoA hydratase / 3-hydroxybutyryl-CoA epimerase / enoyl-CoA isomerase: fadB.
- Acetoacetyl-CoA => Acetyl-CoA. 2 Acetyl-CoA <=> CoA + Acetoacetyl-CoA (R00238, EC 2.3.1.16, 2.3.1.9). Catalysed by acetyl-CoA C-acetyltransferase: ACFN7Z_08855; acetyl-CoA acyltransferase: fadA.
- Benzoate => (1R,6S)-1,6-Dihydroxycyclohexa-2,4-diene-1-carboxylate. Benzoate + NADH + H+ + Oxygen <=> (1R,6S)-1,6-Dihydroxycyclohexa-2,4-diene-1-carboxylate + NAD+ (R05621, EC 1.14.12.10). Catalysed by benzoate/toluate 1,2-dioxygenase subunit alpha: benA (ACFN7Z_08770); benzoate/toluate 1,2-dioxygenase subunit beta: benB (ACFN7Z_08775); benzoate/toluate 1,2-dioxygenase reductase component: benC (ACFN7Z_08780).
- (1R,6S)-1,6-Dihydroxycyclohexa-2,4-diene-1-carboxylate => Catechol. (1R,6S)-1,6-Dihydroxycyclohexa-2,4-diene-1-carboxylate + NAD+ <=> Catechol + NADH + CO2 + H+ (R00813, EC 1.3.1.25). Catalysed by dihydroxycyclohexadiene carboxylate dehydrogenase: benD (ACFN7Z_08785).
- Benzoate => (1R,6S)-1,6-Dihydroxycyclohexa-2,4-diene-1-carboxylate. Benzoate + NADPH + H+ + Oxygen <=> (1R,6S)-1,6-Dihydroxycyclohexa-2,4-diene-1-carboxylate + NADP+ (R05622, EC 1.14.12.10). Catalysed by benzoate/toluate 1,2-dioxygenase subunit alpha: benA; benzoate/toluate 1,2-dioxygenase subunit beta: benB; benzoate/toluate 1,2-dioxygenase reductase component: benC.

Modules complete in this genome:
- Benzoate degradation, benzoate => catechol / methylbenzoate => methylcatechol (M00551)
